Pentose phosphate pathway - Chlamydia trachomatis L2b/Ams5
KEGG pathway ctlz00030
Organism: Chlamydia trachomatis L2b/Ams5 (Prokaryotes > Bacteria > Chlamydiota > Chlamydia)
Projected from a reference pathway through KEGG orthologs, so not all of it need apply to this organism.
Class: Metabolism > Carbohydrate metabolism

Pentose phosphate pathway (Pentose phosphate cycle) (module M00004, complete in this genome)
1) beta-D-Glucose 6-phosphate => D-Glucono-1,5-lactone 6-phosphate. beta-D-Glucose 6-phosphate + NADP+ <=> D-Glucono-1,5-lactone 6-phosphate + NADPH + H+ (R02736, EC 1.1.1.363, 1.1.1.49). Catalysed by glucose-6-phosphate 1-dehydrogenase: L2BAMS5_00187. Alternatively: beta-D-Glucose 6-phosphate + NAD+ <=> D-Glucono-1,5-lactone 6-phosphate + NADH + H+ (R10907, EC 1.1.1.363). Catalysed by glucose-6-phosphate 1-dehydrogenase: L2BAMS5_00187.
2) D-Glucono-1,5-lactone 6-phosphate => 6-Phospho-D-gluconate. D-Glucono-1,5-lactone 6-phosphate + H2O <=> 6-Phospho-D-gluconate (R02035, EC 3.1.1.31). Catalysed by 6-phosphogluconolactonase: L2BAMS5_00188.
3) 6-Phospho-D-gluconate => D-Ribulose 5-phosphate. 6-Phospho-D-gluconate + NADP+ <=> D-Ribulose 5-phosphate + CO2 + NADPH + H+ (R01528, EC 1.1.1.44). Catalysed by 6-phosphogluconate dehydrogenase: L2BAMS5_00066. Alternatively: 6-Phospho-D-gluconate + NAD+ <=> D-Ribulose 5-phosphate + CO2 + NADH + H+ (R10221, EC 1.1.1.343). Catalysed by 6-phosphogluconate dehydrogenase: L2BAMS5_00066.
4) D-Ribulose 5-phosphate <=> D-Xylulose 5-phosphate (R01529, EC 5.1.3.1). Catalysed by ribulose-phosphate 3-epimerase: L2BAMS5_00123.
5) From the product of step 3: D-Ribulose 5-phosphate <=> D-Ribose 5-phosphate. D-Ribose 5-phosphate <=> D-Ribulose 5-phosphate (R01056, EC 5.3.1.6). Catalysed by ribose 5-phosphate isomerase A: L2BAMS5_00217.
6) D-Ribose 5-phosphate + D-Xylulose 5-phosphate <=> Sedoheptulose 7-phosphate + D-Glyceraldehyde 3-phosphate. Sedoheptulose 7-phosphate + D-Glyceraldehyde 3-phosphate <=> D-Ribose 5-phosphate + D-Xylulose 5-phosphate (R01641, EC 2.2.1.1). Catalysed by transketolase: L2BAMS5_00798.
7) Sedoheptulose 7-phosphate + D-Glyceraldehyde 3-phosphate <=> D-Erythrose 4-phosphate + D-Fructose 6-phosphate (R08575, EC 2.2.1.2). Catalysed by transaldolase: L2BAMS5_00319.
8) D-Erythrose 4-phosphate + D-Xylulose 5-phosphate <=> D-Fructose 6-phosphate + D-Glyceraldehyde 3-phosphate. D-Fructose 6-phosphate + D-Glyceraldehyde 3-phosphate <=> D-Erythrose 4-phosphate + D-Xylulose 5-phosphate (R01067, EC 2.2.1.1). Catalysed by transketolase: L2BAMS5_00798.
9) D-Fructose 6-phosphate <=> alpha-D-Glucose 6-phosphate. alpha-D-Glucose 6-phosphate <=> D-Fructose 6-phosphate (R13199, EC 5.3.1.9). Catalysed by glucose-6-phosphate isomerase: L2BAMS5_00392.
10) alpha-D-Glucose 6-phosphate <=> beta-D-Glucose 6-phosphate (R02739, EC 5.3.1.9). Catalysed by glucose-6-phosphate isomerase: L2BAMS5_00392.

Further reactions
- D-Fructose 6-phosphate => D-Fructose 1,6-bisphosphate. ATP + D-Fructose 6-phosphate <=> ADP + D-Fructose 1,6-bisphosphate (R00756, EC 2.7.1.11). Catalysed by 6-phosphofructokinase 1: L2BAMS5_00207.
- D-Fructose 1,6-bisphosphate <=> D-Glyceraldehyde 3-phosphate. D-Fructose 1,6-bisphosphate <=> Glycerone phosphate + D-Glyceraldehyde 3-phosphate (R01068, EC 4.1.2.13). Catalysed by fructose-bisphosphate aldolase, class I: L2BAMS5_00219.
- D-Fructose 6-phosphate <=> D-Fructose 1,6-bisphosphate. Diphosphate + D-Fructose 6-phosphate <=> Orthophosphate + D-Fructose 1,6-bisphosphate (R00764, EC 2.7.1.90). Catalysed by diphosphate-dependent phosphofructokinase: L2BAMS5_00209.
- alpha-D-Glucose 6-phosphate <=> beta-D-Fructose 6-phosphate (R02740, EC 5.3.1.9). Catalysed by glucose-6-phosphate isomerase: L2BAMS5_00392.

Modules complete in this genome
- Pentose phosphate pathway (Pentose phosphate cycle) (M00004)
- Pentose phosphate pathway, oxidative phase, glucose-6P => ribulose-5P (M00006)
- Pentose phosphate pathway, non-oxidative phase, fructose-6P => ribose-5P (M00007)
